Phenylalanine, tyrosine and tryptophan biosynthesis - Campylobacter jejuni subsp. jejuni MTVDSCj20
KEGG pathway cjv00400
Organism: Campylobacter jejuni subsp. jejuni MTVDSCj20 (Prokaryotes > Bacteria > Campylobacterota > Campylobacter)
Genes are placed on KEGG's reference pathway by orthology. The organism may not use every step.
Class: Metabolism > Amino acid metabolism

## Shikimate pathway, phosphoenolpyruvate + erythrose-4P => chorismate (module M00022, complete in this genome)
Step 1: Phosphoenolpyruvate + D-Erythrose 4-phosphate => 2-Dehydro-3-deoxy-D-arabino-heptonate 7-phosphate. Phosphoenolpyruvate + D-Erythrose 4-phosphate + H2O <=> 2-Dehydro-3-deoxy-D-arabino-heptonate 7-phosphate + Orthophosphate (R01826, EC 2.5.1.54). Catalysed by 3-deoxy-7-phosphoheptulonate synthase: aroG (MTVDSCj20_0738).
Step 2: 2-Dehydro-3-deoxy-D-arabino-heptonate 7-phosphate => 3-Dehydroquinate. 2-Dehydro-3-deoxy-D-arabino-heptonate 7-phosphate <=> 3-Dehydroquinate + Orthophosphate (R03083, EC 4.2.3.4). Catalysed by 3-dehydroquinate synthase: aroB (MTVDSCj20_1009).
Step 3: 3-Dehydroquinate <=> 3-Dehydroshikimate. 3-Dehydroquinate <=> 3-Dehydroshikimate + H2O (R03084, EC 4.2.1.10). Catalysed by 3-dehydroquinate dehydratase II: aroD (MTVDSCj20_0064).
Step 4: 3-Dehydroshikimate <=> Shikimate. Shikimate + NADP+ <=> 3-Dehydroshikimate + NADPH + H+ (R02413, EC 1.1.1.25). Catalysed by shikimate dehydrogenase: aroE (MTVDSCj20_0375).
Step 5: Shikimate => Shikimate 3-phosphate. ATP + Shikimate <=> ADP + Shikimate 3-phosphate (R02412, EC 2.7.1.71). Catalysed by shikimate kinase: aroK (MTVDSCj20_0357).
Step 6: Shikimate 3-phosphate <=> 5-O-(1-Carboxyvinyl)-3-phosphoshikimate. Phosphoenolpyruvate + Shikimate 3-phosphate <=> Orthophosphate + 5-O-(1-Carboxyvinyl)-3-phosphoshikimate (R03460, EC 2.5.1.19). Catalysed by 3-phosphoshikimate 1-carboxyvinyltransferase: aroA (MTVDSCj20_0892).
Step 7: 5-O-(1-Carboxyvinyl)-3-phosphoshikimate => Chorismate. 5-O-(1-Carboxyvinyl)-3-phosphoshikimate <=> Chorismate + Orthophosphate (R01714, EC 4.2.3.5). Catalysed by chorismate synthase: aroC (MTVDSCj20_1595).

## Tryptophan biosynthesis, chorismate => tryptophan (module M00023, complete in this genome)
Step 1: Chorismate => Anthranilate. Chorismate + Ammonia <=> Anthranilate + Pyruvate + H2O (R00985, EC 4.1.3.27). Catalysed by anthranilate synthase component I: trpE (MTVDSCj20_0317); anthranilate synthase/phosphoribosyltransferase: trpDG (MTVDSCj20_0318). Alternatively: Chorismate + L-Glutamine <=> Anthranilate + Pyruvate + L-Glutamate (R00986, EC 4.1.3.27). Catalysed by anthranilate synthase component I: trpE; anthranilate synthase/phosphoribosyltransferase: trpDG.
Step 2: Anthranilate <=> N-(5-Phospho-D-ribosyl)anthranilate. N-(5-Phospho-D-ribosyl)anthranilate + Diphosphate <=> Anthranilate + 5-Phospho-alpha-D-ribose 1-diphosphate (R01073, EC 2.4.2.18). Catalysed by anthranilate synthase/phosphoribosyltransferase: trpDG.
Step 3: N-(5-Phospho-D-ribosyl)anthranilate <=> 1-(2-Carboxyphenylamino)-1-deoxy-D-ribulose 5-phosphate (R03509, EC 5.3.1.24). Catalysed by phosphoribosylanthranilate isomerase: trpF (MTVDSCj20_0319).
Step 4: 1-(2-Carboxyphenylamino)-1-deoxy-D-ribulose 5-phosphate <=> Indoleglycerol phosphate. 1-(2-Carboxyphenylamino)-1-deoxy-D-ribulose 5-phosphate <=> Indoleglycerol phosphate + CO2 + H2O (R03508, EC 4.1.1.48). Catalysed by indole-3-glycerol phosphate synthase: trpC (MTVDSCj20_0517).
Step 5: Indoleglycerol phosphate <=> L-Tryptophan. L-Serine + Indoleglycerol phosphate <=> L-Tryptophan + D-Glyceraldehyde 3-phosphate + H2O (R02722, EC 4.2.1.20). Catalysed by tryptophan synthase alpha chain: trpA (MTVDSCj20_0321); tryptophan synthase beta chain: trpB (MTVDSCj20_0320).

## Tyrosine biosynthesis, chorismate => HPP => tyrosine (module M00025, partly present)
Step 1: Chorismate <=> Prephenate (R01715, EC 5.4.99.5). Catalysed by chorismate mutase / prephenate dehydratase: pheA (MTVDSCj20_0288).
Step 2: Prephenate <=> 3-(4-Hydroxyphenyl)pyruvate. Prephenate + NAD+ <=> 3-(4-Hydroxyphenyl)pyruvate + CO2 + NADH + H+ (R01728, EC 1.3.1.12). Catalysed by prephenate dehydrogenase: tyrA (MTVDSCj20_0127).
Step 3: 3-(4-Hydroxyphenyl)pyruvate <=> L-Tyrosine. L-Tyrosine + 2-Oxoglutarate <=> 3-(4-Hydroxyphenyl)pyruvate + L-Glutamate (R00734, EC 2.6.1.1, 2.6.1.9). Catalysed by aspartate aminotransferase: aspB (MTVDSCj20_0771); histidinol-phosphate aminotransferase: hisC (MTVDSCj20_0289).

## Further reactions
- Prephenate => Phenylpyruvate. Prephenate <=> Phenylpyruvate + H2O + CO2 (R01373, EC 4.2.1.51). Catalysed by chorismate mutase / prephenate dehydratase: pheA.
- Phenylpyruvate <=> L-Phenylalanine. L-Phenylalanine + 2-Oxoglutarate <=> Phenylpyruvate + L-Glutamate (R00694, EC 2.6.1.1, 2.6.1.9). Catalysed by aspartate aminotransferase: aspB; histidinol-phosphate aminotransferase: hisC.
- L-Arogenate => L-Phenylalanine. L-Arogenate <=> L-Phenylalanine + H2O + CO2 (R00691, EC 4.2.1.51). Catalysed by chorismate mutase / prephenate dehydratase: pheA.
- Indoleglycerol phosphate <=> Indole. Indoleglycerol phosphate <=> Indole + D-Glyceraldehyde 3-phosphate (R02340, EC 4.2.1.20). Catalysed by tryptophan synthase alpha chain: trpA; tryptophan synthase beta chain: trpB.
- Indole => L-Tryptophan. L-Serine + Indole <=> L-Tryptophan + H2O (R00674, EC 4.2.1.20). Catalysed by tryptophan synthase alpha chain: trpA; tryptophan synthase beta chain: trpB.

## Modules complete in this genome
- Shikimate pathway, phosphoenolpyruvate + erythrose-4P => chorismate (M00022)
- Tryptophan biosynthesis, chorismate => tryptophan (M00023)
